One subsystem of L_lactis_NZ9000 (DriesClose/Validation-PaRMMoSaHN), a genome-scale metabolic model of an organism or community that the file does not name: 3 reactions and 1 gene.

- S-Adenosyl-L-methionine + Demethylphylloquinone → H+ + S-Adenosyl-homocysteine + Vitamin K1 in the cytosol. rxn04674 (EC 2.1.1.163), encoded by KDHFCO_03975.
- S-Adenosyl-L-methionine + 2-Demethylmenaquinol 8 → H+ + S-Adenosyl-homocysteine + Menaquinol 8 in the cytosol. S-adenosylmethione:2-demthylmenaquinole methyltransferase (menaquinone 8) (EC 2.1.1.163), encoded by KDHFCO_03975.
- S-Adenosyl-L-methionine + 2-[(2E,6E,10E,14E,18E)-3,7,11,15,19,23-hexamethyltetracosa-2,6,10,14,18,22-hexaen-1-yl]naphthalene-1,4-diol → H+ + S-Adenosyl-homocysteine + Menaquinol6 in the cytosol. RXN-9220 (EC 2.1.1.163), encoded by KDHFCO_03975.

Subsystem: menaquinol-8 biosynthesis